Brucella melitensis 16M SEED model (ModelSEED/ProjectNotebooks): Heme and Siroheme Biosynthesis
Organism: Brucella melitensis
11 reactions and 11 genes.

1. S-Adenosyl-L-methionine:uroporphyrin-III C-methyltransferase, EC 4.99.1.4
   2 H+ + Siroheme <=> Sirohydrochlorin + Fe2+  (cytosol)
   Genes: peg.1767

2. Protoporphyrin ferro-lyase, EC 4.99.1.1
   Protoporphyrin + Fe2+ <=> Heme + 2 H+  (cytosol)
   Genes: peg.2077

3. Succinyl-CoA:glycine C-succinyl-transferase(decarboxylating), EC 2.3.1.37
   Glycine + H+ + Succinyl-CoA => CoA + CO2 + 5-Aminolevulinate  (cytosol)
   Genes: peg.1603

4. 5-Aminolevulinate hydro-lyase(adding 5-aminolevulinate and, EC 4.2.1.24
   2 5-Aminolevulinate => 2 H2O + H+ + Porphobilinogen  (cytosol)
   Genes: peg.1196

5. Porphobilinogen ammonia-lyase (polymerizing), EC 2.5.1.61
   H2O + 4 Porphobilinogen => 4 NH3 + Hydroxymethylbilane  (cytosol)
   Genes: peg.176

6. Hydroxymethylbilane hydro-lyase(cyclizing), EC 4.2.1.75
   Hydroxymethylbilane <=> H2O + UroporphyrinogenIII  (cytosol)
   Genes: peg.177

7. Uroporphyrinogen-III carboxy-lyase, EC 4.1.1.37
   4 H+ + UroporphyrinogenIII <=> 4 CO2 + CoproporphyrinogenIII  (cytosol)
   Genes: peg.1

8. Coproporphyrinogen:oxygen oxidoreductase(decarboxylating), EC 1.3.3.3
   O2 + 2 H+ + CoproporphyrinogenIII <=> 2 H2O + 2 CO2 + ProtoporphyrinogenIX  (cytosol)
   Genes: peg.466

9. coproporphyrinogen-III:S-adenosyl-L-methionine, EC 1.3.99.22
   2 S-Adenosyl-L-methionine + CoproporphyrinogenIII <=> 2 CO2 + 2 L-Methionine + ProtoporphyrinogenIX + 2 5'-Deoxyadenosine  (cytosol)
   Genes: peg.1292 or peg.2155

10. S-Adenosyl-L-methionine:uroporphyrin-III C-methyltransferase, EC 2.1.1.107
   2 S-Adenosyl-L-methionine + UroporphyrinogenIII <=> 2 S-Adenosyl-homocysteine + 2 H+ + Precorrin 2  (cytosol)
   Genes: peg.1767 or peg.703

11. Uroporphyrinogen I carboxy-lyase, EC 4.1.1.37
   4 H+ + UroporphyrinogenI <=> 4 CO2 + CoproporphyrinogenI  (cytosol)
   Genes: peg.1

Genes: peg.1767, peg.1, peg.176, peg.1603, peg.2077, peg.1196, peg.177, peg.466, peg.703, peg.1292, peg.2155